Reactions with no subsystem in an organism or community that the file does not name
Subsystem of SRR9220310.asm1 (Gibbons-Lab/2021_microbiome_course_data), a genome-scale metabolic model of an organism or community that the file does not name. It holds 25 reactions and 11 genes.

- Nicotinamide adenine dinucleotide - reduced + Phenylacetaldehyde <-> Nicotinamide adenine dinucleotide + Phenylethyl alcohol in the cytosol. Aryl alcohol dehydrogenase, no gene assigned.
- 2 Hydrogen peroxide -> 2 H2O + O2 in the periplasm. Catalase  periplasm, encoded by k141_17_69.
- ATP + Ammonia + UTP -> ADP + CTP + H+ + Phosphate in the cytosol. CTP synthase (NH3), encoded by k141_84_62.
- 0.000223 10-Formyltetrahydrofolate + 0.513689 L-Alanine + 0.000223 S-Adenosyl-L-methionine + 0.295792 L-Arginine + 0.241055 L-Asparagine + 0.241055 L-Aspartate + 54.1248 ATP + 0.005205 Calcium + 0.005205 Chloride + 0.000576 Coenzyme A + 0.0001 Co2+ + 0.133508 CTP + 0.000709 Copper + 0.09158 L-Cysteine + 0.026166 DATP + 0.027017 DCTP + 0.027017 DGTP + 0.026166 DTTP + 0.000223 Flavin adenine dinucleotide oxidized + 0.006715 Fe2+ + 0.007808 Iron (Fe3+) + 0.26316 L-Glutamine + 0.26316 L-Glutamate + 0.612638 Glycine + 0.215096 GTP + 48.6015 H2O + 0.094738 L-Histidine + 0.290529 L-Isoleucine + 0.195193 Potassium + 0.450531 L-Leucine + 0.343161 L-Lysine + 0.153686 L-Methionine + 0.008675 Magnesium + 0.000223 5,10-Methylenetetrahydrofolate + 0.000691 Manganese + 0.0001 Menaquinol 8 + 0.001831 Nicotinamide adenine dinucleotide + 0.000447 Nicotinamide adenine dinucleotide phosphate + 0.185265 L-Phenylalanine + 0.221055 L-Proline + 0.000223 Pyridoxal 5'-phosphate + 0.000223 Riboflavin C17H20N4O6 + 0.215792 L-Serine + 0.004338 Sulfate + 0.000223 5,6,7,8-Tetrahydrofolate + 0.000223 Thiamine diphosphate + 0.253687 L-Threonine + 0.056843 L-Tryptophan + 0.137896 L-Tyrosine + 0.1 Undecaprenyl-diphospho-N-acetylmuramoyl-(N-acetylglucosamine)-L-ala-D-glu-meso-2,6-diaminopimeloyl-D-ala-D-ala + 0.144104 UTP + 0.423162 L-Valine + 0.000341 Zinc -> 53.95 ADP + 53.95 H+ + 53.9457 Phosphate + 0.773903 Diphosphate in the cytosol. Biomass reaction, no gene assigned.
- ATP + L-Glutamate + Ammonia -> ADP + L-Glutamine + Phosphate in the cytosol. Glutamine synthetase, encoded by k141_84_65 or k141_94_22.
- ATP + L-Glutamate + TRNA (Glu) -> AMP + L-Glutamyl-tRNA(Glu) + Diphosphate in the cytosol. Glutamyl tRNA synthetase, encoded by k141_67_14.
- Glutaredoxin (oxidized) + 2 Reduced glutathione -> Glutaredoxin (reduced) + Oxidized glutathione in the cytosol. Glutaredoxin reductase (EC 1.8.4.2), no gene assigned.
- H2O + 4 Porphobilinogen -> 4 H+ + Hydroxymethylbilane + 4 Ammonia in the cytosol. Hydroxymethylbilane synthase, encoded by k141_29_22.
- 2-C-methyl-D-erythritol 2,4-cyclodiphosphate + 2 Reduced ferredoxin + H+ -> 2 Oxidized ferredoxin + 1-hydroxy-2-methyl-2-(E)-butenyl 4-diphosphate + H2O in the cytosol. 2C-methyl-D-erythritol 2,4 cyclodiphosphate dehydratase (FRDX), encoded by k141_93_71.
- Hydrogen peroxide + H+ + Nicotinamide adenine dinucleotide - reduced -> 2 H2O + Nicotinamide adenine dinucleotide in the cytosol. NADH peroxidase (EC 1.11.1.1), encoded by k141_84_156.
- H+ + O-Succinylbenzoyl-CoA -> 1,4-Dihydroxy-2-naphthoyl-CoA + H2O in the cytosol. Naphthoate synthase a, no gene assigned.
- 1,4-Dihydroxy-2-naphthoyl-CoA + H2O -> Coenzyme A + 1,4-Dihydroxy-2-naphthoate + H+ in the cytosol. Naphthoate synthase b, no gene assigned.
- L Ornithine -> H+ + Ammonia + L-Proline in the cytosol. Ornithine cyclodeaminase, encoded by k141_48_19.
- 4-Methyl-2-oxopentanoate + L-Tyrosine <-> 3-(4-Hydroxyphenyl)pyruvate + L-Leucine in the cytosol. Aromatic amino acid aminotransferase tyrosine, encoded by k141_54_26.
- (S)-3-Methyl-2-oxopentanoate + L-Tyrosine <-> 3-(4-Hydroxyphenyl)pyruvate + L-Isoleucine in the cytosol. Aromatic amino acid aminotransferase tyrosine, encoded by k141_54_26.
- Phenylpyruvate + L-Tyrosine <-> 3-(4-Hydroxyphenyl)pyruvate + L-Phenylalanine in the cytosol. Aromatic amino acid aminotransferase tyrosine, encoded by k141_54_26.
- Indolepyruvate + L-Tyrosine <-> 3-(4-Hydroxyphenyl)pyruvate + L-Tryptophan in the cytosol. Aromatic amino acid aminotransferase tyrosine, encoded by k141_54_26.
- Indolepyruvate + L-Phenylalanine <-> Phenylpyruvate + L-Tryptophan in the cytosol. Aromatic amino acid aminotransferase phenylalanine, encoded by k141_54_26.
- 4-Methyl-2-oxopentanoate + L-Phenylalanine <-> L-Leucine + Phenylpyruvate in the cytosol. Aromatic amino acid aminotransferase phenylalanine, encoded by k141_54_26.
- 4-Methyl-2-oxopentanoate + L-Tryptophan <-> Indolepyruvate + L-Leucine in the cytosol. Aromatic amino acid aminotransferase tryptophan, encoded by k141_54_26.
- (S)-3-Methyl-2-oxopentanoate + L-Tryptophan <-> L-Isoleucine + Indolepyruvate in the cytosol. Aromatic amino acid aminotransferase tryptophan, encoded by k141_54_26.
- (S)-3-Methyl-2-oxopentanoate + L-Phenylalanine <-> L-Isoleucine + Phenylpyruvate in the cytosol. Aromatic amino acid aminotransferase phenylalanine, encoded by k141_54_26.
- O2 + L-Phenylalanine -> CO2 + H2O + 2 Phenylacetamide in the cytosol. L-phenylalanine oxidoreductase (decarboxylating), no gene assigned.
- H2O + 2 Phenylacetamide -> H+ + Ammonia + Phenylacetic acid in the cytosol. Amidase, encoded by k141_84_30.
- Chorismate + Ammonia -> Anthranilate + H2O + Pyruvate in the cytosol. Anthranilate synthase (NH3), no gene assigned.